NT5013 (franciscozorrilla/melanie_screen_GEMs): Starch and sucrose metabolism
Organism: an organism or community that the file does not name
3 reactions and 2 genes.
The model file names no subsystems; reactions are grouped by the subsystem or pathway that their identifiers have in BiGG, VMH, KEGG or MetaCyc, so a group may be only a fragment of its pathway.

1. Beta-glucosidase (BGLA), EC 3.2.1.74
   H2O + Cellobiose -> 2 D-Glucose  (cytosol)

2. Maltose 6  phosphate glucosidase (MAL6PG), EC 3.2.1.122
   H2O + Maltose 6'-phosphate -> D-Glucose 6-phosphate + D-Glucose  (cytosol)

3. Alpha glucosidase (MALT), EC 3.2.1.20
   H2O + Maltose -> 2 D-Glucose  (cytosol)
   Genes: NZ_CABKNR010000011_1_993 or NZ_CABKNR010000015_1_90